One subsystem of Path2Models BMID000000142363, a genome-scale metabolic model of Shewanella baltica OS117: 19 reactions and 33 genes.
The model assigns no subsystems; reactions are grouped by the KEGG pathway of their KEGG reaction, so a group may be only a fragment of its pathway. Arrows are two-way because the pipeline did not curate directions.

reaction | equation | compartment | EC | gene rule | PMID
isocitrate hydro-lyase (cis-aconitate-forming) | H2O + cis-aconitate(3-) <=> isocitrate(3-) | intracellular | 4.2.1.3 | Sbal117_4064 or Sbal117_4206 | -
isocitrate glyoxylate-lyase (succinate-forming) | isocitrate(3-) <=> succinate(2-) + glyoxylate | intracellular | 4.1.3.1 | Sbal117_1421 | -
L-Serine:glyoxylate aminotransferase | L-serine + glyoxylate <=> glycine + 3-hydroxypyruvate | intracellular | 2.6.1.45 | Sbal117_4185 or Sbal117_3300 | -
5,10-Methylenetetrahydrofolate:glycine hydroxymethyltransferase | (6R)-5,10-methylenetetrahydrofolate + H2O + glycine <=> L-serine + (6S)-5,6,7,8-tetrahydrofolate | intracellular | 2.1.2.1 | Sbal117_3300 or Sbal117_0755 | -
10-Formyltetrahydrofolate amidohydrolase | H2O + 10-formyltetrahydrofolate(2-) <=> H(+) + formate + (6S)-5,6,7,8-tetrahydrofolate | intracellular | 3.5.1.10 | Sbal117_1554 | -
Formate:NAD+ oxidoreductase | formate + NAD(+) <=> NADH(2-) + CO(2) | intracellular | 1.2.1.2 | Sbal117_0967 or Sbal117_4292 or Sbal117_4293 or Sbal117_4294 or Sbal117_4296 or Sbal117_4297 or Sbal117_4298 | -
glycine synthase | glycine + (6S)-5,6,7,8-tetrahydrofolate + NAD(+) <=> NADH(2-) + CO(2) + NH4(+) + (6R)-5,10-methylenetetrahydrofolate | intracellular | 1.4.4.2, 1.8.1.4, 2.1.2.10 | Sbal117_0756 or Sbal117_0755 | -
(S)-malate:NAD+ oxidoreductase | H(+) + NADH(2-) + oxaloacetate <=> NAD(+) + (S)-malate | intracellular | 1.1.1.299, 1.1.1.37, 1.1.1.38 | Sbal117_0746 | -
acetyl-CoA:glyoxylate C-acetyltransferase (thioester-hydrolysing, carboxymethyl-forming) | H2O + acetyl-CoA(4-) + glyoxylate <=> H(+) + CoA + (S)-malate | intracellular | 2.3.3.9, 4.1.3.2 | Sbal117_0104 or Sbal117_1420 | -
L-Glutamate:ammonia ligase (ADP-forming) | H(+) + L-glutamine zwitterion + ADP + phosphate <=> NH4(+) + ATP + L-glutamate | intracellular | 6.3.1.2 | Sbal117_0409 or Sbal117_1209 or Sbal117_2356 or Sbal117_3176 | -
Glycine:2-oxoglutarate aminotransferase | 2-oxoglutarate + glycine <=> glyoxylate + L-glutamate | intracellular | 2.6.1.4, 2.6.1.44 | Sbal117_4185 | -
4-hydroxy-2-oxoglutarate glyoxylate-lyase (pyruvate-forming) | pyruvate + glyoxylate <=> 4-hydroxy-2-oxoglutarate(2-) | intracellular | 4.1.1.3, 4.1.2.14, 4.1.3.16 | Sbal117_2361 | -
citrate hydro-lyase (cis-aconitate-forming) | H2O + cis-aconitate(3-) <=> citrate | intracellular | 4.2.1.3, 4.2.1.4 | Sbal117_4064 or Sbal117_4206 | -
acetyl-CoA:oxaloacetate C-acetyltransferase (thioester-hydrolysing) | H2O + acetyl-CoA(4-) + oxaloacetate <=> H(+) + CoA + citrate | intracellular | 2.3.3.1, 2.3.3.3, 4.1.3.7 | Sbal117_2657 | -
Acetyl-CoA:acetyl-CoA C-acetyltransferase | CoA + acetoacetyl-CoA(4-) <=> 2 acetyl-CoA(4-) | intracellular | 2.3.1.16, 2.3.1.9 | Sbal117_1605 | -
ATP:(R)-glycerate 3-phosphotransferase | H(+) + 3-phospho-D-glycerate + ADP <=> D-glycerate + ATP | intracellular | 2.7.1.31 | Sbal117_1684 | -
2-Phosphoglycolate phosphohydrolase | H2O + 2-phosphonatoglycolate(3-) <=> glycolate + phosphate | intracellular | 3.1.3.18 | Sbal117_1825 or Sbal117_2150 or Sbal117_4262 | -
D-Ribulose 1,5-bisphosphate oxygenase | 2 H(+) + 3-phospho-D-glycerate + 2-phosphonatoglycolate(3-) <=> D-ribulose 1,5-bisphosphate(4-) + dioxygen | intracellular | 4.1.1.-, 4.1.1.39 | Sbal117_0953 or Sbal117_3517 | -
hydrogen-peroxide:hydrogen-peroxide oxidoreductase | 2 H2O + dioxygen <=> 2 hydrogen peroxide | intracellular | 1.11.1.21, 1.11.1.6 | Sbal117_0990 or Sbal117_1687 | -

Subsystem: Glyoxylate and dicarboxylate metabolism